A KEGG organism pathway
Organism: Geobacillus sp. Y412MC61 (Prokaryotes > Bacteria > Bacilli > Geobacillus)
Derived from the reference map by orthology, which does not show that the pathway is active here.

Reactions
di-trans,poly-cis-Undecaprenyl diphosphate => di-trans,poly-cis-Undecaprenyl phosphate. di-trans,poly-cis-Undecaprenyl diphosphate + H2O <=> di-trans,poly-cis-Undecaprenyl phosphate + Orthophosphate (R05627, EC 3.6.1.27). Catalysed by undecaprenyl-diphosphatase: GYMC61_1073.
UDP-N-acetyl-D-glucosamine + di-trans,poly-cis-Undecaprenyl phosphate => N-Acetyl-alpha-D-glucosaminyl-diphospho-ditrans,octacis-undecaprenol. UDP-N-acetyl-D-glucosamine + di-trans,poly-cis-Undecaprenyl phosphate <=> N-Acetyl-alpha-D-glucosaminyl-diphospho-ditrans,octacis-undecaprenol + UMP (R12859, EC 2.7.8.33). Catalysed by UDP-GlcNAc:undecaprenyl-phosphate/decaprenyl-phosphate GlcNAc-1-phosphate transferase: GYMC61_3260.
UDP-D-glucose + 1,2-Diacyl-sn-glycerol => beta-Glc-DAG. UDP-D-glucose + 1,2-Diacyl-sn-glycerol <=> UDP + beta-Glc-DAG (R12898, EC 2.4.1.315). Catalysed by processive 1,2-diacylglycerol beta-glucosyltransferase: GYMC61_1083.
UDP-D-glucose + beta-Glc-DAG => Glc2-DAG. UDP-D-glucose + beta-Glc-DAG <=> UDP + Glc2-DAG (R12899, EC 2.4.1.315). Catalysed by processive 1,2-diacylglycerol beta-glucosyltransferase: GYMC61_1083.
Phosphatidylglycerol + Glc2-DAG => GroP-Glc2DAG. Phosphatidylglycerol + Glc2-DAG <=> 1,2-Diacyl-sn-glycerol + GroP-Glc2DAG (R12900, EC 2.7.8.20). Catalysed by lipoteichoic acid synthase: GYMC61_1066.
Phosphatidylglycerol + GroP-Glc2DAG => Polyglycerolphosphate lipoteichoic acid. n Phosphatidylglycerol + GroP-Glc2DAG <=> n 1,2-Diacyl-sn-glycerol + Polyglycerolphosphate lipoteichoic acid (R12901). Catalysed by lipoteichoic acid synthase: GYMC61_1066.
Phosphatidylglycerol + GroP-Gal-Glc-DAG => Polyglycerolphosphate lipoteichoic acid. n Phosphatidylglycerol + GroP-Gal-Glc-DAG <=> n 1,2-Diacyl-sn-glycerol + Polyglycerolphosphate lipoteichoic acid (R12813). Catalysed by lipoteichoic acid synthase: GYMC61_1066.

Other genes on the map
GYMC61_3243: cell envelope-related transcriptional attenuator [K01005; EC 2.7.8.-]
GYMC61_3385: cell envelope-related transcriptional attenuator [K01005; EC 2.7.8.-]

This pathway is Teichoic acid biosynthesis - Geobacillus sp. Y412MC61.
KEGG pathway gyc00552
Class: Metabolism > Glycan biosynthesis and metabolism
